One subsystem of filtered-Reactions.tbl (DriesClose/Validation-PaRMMoSaHN), a genome-scale metabolic model of an organism or community that the file does not name: 24 reactions and 7 genes.

reaction | equation | compartment | EC | gene rule | PMID
Tetradecanoyl-[acyl-carrier protein]:malonyl-[acyl-carrier-protein] C-acyltransferase (decarboxylating) | H+ + Myristoyl-ACP + Malonyl-acyl-carrierprotein- -> CO2 + 3-oxohexadecanoyl-acp + ACP | cytosol | 2.3.1.179, 2.3.1.41 | HFBJIN_05810 or HFBJIN_05820 or HFBJIN_05830 or HFBJIN_20365 | -
butyryl-[acyl-carrier protein]:malonyl-[acyl-carrier-protein] C-acyltransferase (decarboxylating) | H+ + Butyryl-ACP + Malonyl-acyl-carrierprotein- -> CO2 + 3-Oxohexanoyl-[acp] + ACP | cytosol | 2.3.1.179, 2.3.1.41 | HFBJIN_05810 or HFBJIN_05820 or HFBJIN_05830 or HFBJIN_20365 | -
Decanoyl-[acyl-carrier protein]:malonyl-[acyl-carrier-protein] C-acyltransferase (decarboxylating) | H+ + Decanoyl-ACP + Malonyl-acyl-carrierprotein- -> CO2 + 3-oxododecanoyl-acp + ACP | cytosol | 2.3.1.179, 2.3.1.41 | HFBJIN_05810 or HFBJIN_05820 or HFBJIN_05830 or HFBJIN_20365 | -
Octanoyl-[acyl-carrier protein]:malonyl-CoA C-acyltransferase(decarboxylating, oxoacyl- and enoyl-reducing and thioester-hydrolysing) | H+ + NADPH + (2E)-Octenoyl-[acp] -> NADP + Octanoyl-ACP | cytosol | 2.3.1.86, 2.3.1.85 | HFBJIN_05815 or HFBJIN_05820 | -
Octanoyl-[acyl-carrier protein]:malonyl-[acyl-carrier-protein] C-acyltransferase (decarboxylating) | H+ + Octanoyl-ACP + Malonyl-acyl-carrierprotein- -> CO2 + 3-oxodecanoyl-acp + ACP | cytosol | 2.3.1.179, 2.3.1.41 | HFBJIN_05810 or HFBJIN_05820 or HFBJIN_05830 or HFBJIN_20365 | -
Dodecanoyl-[acyl-carrier protein]: malonyl-CoA C-acyltransferase(decarboxylating, oxoacyl- and enoyl-reducing and thioester-hydrolysing) | H+ + NADPH + (2E)-Dodecenoyl-[acp] -> NADP + Dodecanoyl-ACP | cytosol | 2.3.1.86, 2.3.1.85 | HFBJIN_05815 or HFBJIN_05820 | -
dodecanoyl-[acyl-carrier-protein]:malonyl-[acyl-carrier-protein] C-acyltransferase (decarboxylating) | H+ + Dodecanoyl-ACP + Malonyl-acyl-carrierprotein- -> CO2 + 3-oxotetradecanoyl-acp + ACP | cytosol | 2.3.1.179, 2.3.1.41 | HFBJIN_05810 or HFBJIN_05820 or HFBJIN_05830 or HFBJIN_20365 | -
Dodecanoyl-[acyl-carrier-protein] hydrolase | H2O + Dodecanoyl-ACP -> H+ + ACP + ddca | cytosol | 3.1.2.21 | HFBJIN_03300 or HFBJIN_24465 | -
Hexanoyl-[acyl-carrier protein]:oxoacyl- and enoyl-reducing and thioester-hydrolysing) | H+ + NADPH + (2E)-Hexenoyl-[acp] -> NADP + Hexanoyl-ACP | cytosol | 2.3.1.86, 2.3.1.85 | HFBJIN_05815 or HFBJIN_05820 | -
hexanoyl-[acyl-carrier protein]:malonyl-[acyl-carrier-protein] C-acyltransferase (decarboxylating) | H+ + Hexanoyl-ACP + Malonyl-acyl-carrierprotein- -> CO2 + 3-oxooctanoyl-acp + ACP | cytosol | 2.3.1.179, 2.3.1.41 | HFBJIN_05810 or HFBJIN_05820 or HFBJIN_05830 or HFBJIN_20365 | -
Acyl-[acyl-carrier protein]:NADP+ oxidoreductase (A-specific) | H+ + NADPH + trans-2,3-Dehydroacyl-[acyl-carrier protein] -> NADP + Acyl-[acyl-carrier protein] | cytosol | 1.3.1.10, 1.3.1.104, 1.3.1.39 | HFBJIN_05815 | -
3-oxoacyl-[acyl-carrier-protein] synthase (n-C12:1) | H+ + Malonyl-acyl-carrierprotein- + cis-dec-3-enoyl-[acyl-carrier protein] -> CO2 + ACP + 3-oxo-cis-dodec-5-enoyl-[acyl-carrier protein] | cytosol | 2.3.1.179, 2.3.1.41 | HFBJIN_05830 or HFBJIN_20365 | -
3-oxoacyl-[acyl-carrier-protein] synthase (n-C14:1) | H+ + Malonyl-acyl-carrierprotein- + cis-dodec-5-enoyl-[acyl-carrier protein] -> CO2 + ACP + 3-oxo-cis-myristol-7-eoyl-[acyl-carrier protein] | cytosol | 2.3.1.179, 2.3.1.41 | HFBJIN_05830 or HFBJIN_20365 | -
3-oxoacyl-[acyl-carrier-protein] synthase (n-C16:1) | H+ + Malonyl-acyl-carrierprotein- + Tetradecenoyl-ACP -> CO2 + ACP + 3-oxo-cis-palm-9-eoyl-[acyl-carrier protein] | cytosol | 2.3.1.179, 2.3.1.41 | HFBJIN_05830 or HFBJIN_20365 | -
3-oxoacyl-[acyl-carrier-protein] synthase (n-C18:1) | H+ + Malonyl-acyl-carrierprotein- + Hexadecenoyl-ACP -> CO2 + ACP + 3-oxo-cis-vacc-11-enoyl-[acyl-carrier protein] | cytosol | 2.3.1.179, 2.3.1.41 | HFBJIN_05830 or HFBJIN_20365 | -
trans hexadecenoyl-[acp] reductase (NADPH, B-specific) | H+ + NADPH + (2E)-Hexadecenoyl-[acp] <-> NADP + Palmitoyl-ACP | cytosol | 1.3.1.10, 1.3.1.104, 1.3.1.39 | HFBJIN_05815 | -
3-oxoacyl-[acyl-carrier-protein] synthase (n-C18:0) | H+ + Malonyl-acyl-carrierprotein- + Palmitoyl-ACP -> CO2 + ACP + 3-Oxooctadecanoyl-[acyl-carrier protein] | cytosol | 2.3.1.179, 2.3.1.41 | HFBJIN_05830 or HFBJIN_20365 | -
b-ketoacyl synthetase (Iso-C14:0) | 12 H+ + 8 NADPH + 4 Malonyl-acyl-carrierprotein- + Iso-C6:0 ACP -> 4 H2O + 4 CO2 + 8 NADP + 4 ACP + Iso-C14:0 ACP | cytosol | 2.3.1.179, 2.3.1.41 | HFBJIN_05830 or HFBJIN_20365 | -
b-ketoacyl synthetase (Iso-C15:0) | 12 H+ + 8 NADPH + 4 Malonyl-acyl-carrierprotein- + Iso-C7:0 ACP -> 4 H2O + 4 CO2 + 8 NADP + 4 ACP + iso-C15:0 ACP | cytosol | 2.3.1.179, 2.3.1.41 | HFBJIN_05830 or HFBJIN_20365 | -
b-ketoacyl synthetase (C15:0) | 15 H+ + 10 NADPH + 5 Malonyl-acyl-carrierprotein- + Fatty Acid (n-C5:0 ACP) -> 5 H2O + 5 CO2 + 10 NADP + 5 ACP + pentadecanoyl-ACP (n-C15:0ACP) | cytosol | 2.3.1.179, 2.3.1.41 | HFBJIN_05830 or HFBJIN_20365 | -
b-ketoacyl synthetase (Iso-C16:0) | 15 H+ + 10 NADPH + 5 Malonyl-acyl-carrierprotein- + Iso-C6:0 ACP -> 5 H2O + 5 CO2 + 10 NADP + 5 ACP + Iso-C16:0 ACP | cytosol | 2.3.1.179, 2.3.1.41 | HFBJIN_05830 or HFBJIN_20365 | -
b-ketoacyl synthetase (C17:0) | 18 H+ + 12 NADPH + 6 Malonyl-acyl-carrierprotein- + Fatty Acid (n-C5:0 ACP) -> 6 H2O + 6 CO2 + 12 NADP + 6 ACP + heptadecanoyl-ACP (n-C17:0ACP) | cytosol | 2.3.1.179, 2.3.1.41 | HFBJIN_05830 or HFBJIN_20365 | -
MALONYL-ACPDECARBOX-RXN | H+ + Malonyl-acyl-carrierprotein- -> CO2 + Acetyl-ACP | cytosol | 2.3.1.179, 2.3.1.41 | HFBJIN_05830 or HFBJIN_20365 | -
Acyl-[acyl-carrier-protein]:malonyl-[acyl-carrier-protein] C-acyltransferase (decarboxylating) | H+ + Malonyl-acyl-carrierprotein- + Acetyl-ACP -> CO2 + Acetoacetyl-ACP + ACP | cytosol | 2.3.1.179, 2.3.1.41 | HFBJIN_05810 or HFBJIN_05820 or HFBJIN_05830 or HFBJIN_20365 | -

Subsystem: tetradecanoate biosynthesis (mitochondria)